EMBL GEMs Staphylococcus xylosus HKUOPL8: Butanoate metabolism
Organism: Staphylococcus xylosus HKUOPL8
4 reactions and 4 genes.
The model file names no subsystems; reactions are grouped by the subsystem or pathway that their identifiers have in BiGG, VMH, KEGG or MetaCyc, so a group may be only a fragment of its pathway.

reaction | equation | compartment | EC | gene rule | PMID
BTDD_RR: R R  butanediol dehydrogenase | NAD+ + R R 2 3 Butanediol <=> H+ + NADH + R Acetoin | cytosol | 1.1.1.4 | WP_029378390.1 | -
BUTKr: Butyrate kinase | ATP + Butyrate (n-C4:0) => ADP + Butanoyl phosphate | cytosol | 2.7.2.7 | buk [WP_029377215_1] | -
PBUTT: Phosphate butyryltransferase | Butanoyl-CoA + Phosphate <=> CoA + Butanoyl phosphate | cytosol | 2.3.1.19 | DYA11_RS06765 [WP_029377214_1] | -
HCO3E: HCO3 equilibration reaction | CO2 + H2O <=> H+ + Bicarbonate | cytosol | 4.2.1.1 | sarA [WP_029377803_1] (can also be spontaneous) | -

Genes: WP_029378390.1, buk, sarA, DYA11_RS06765